Methylglyoxal Metabolism in an organism or community that the file does not name
Subsystem of GintestinalisAssemblageADH (maureencarey/paradigm), a genome-scale metabolic model of an organism or community that the file does not name. It holds 3 reactions and 3 genes.
The model file names no subsystems; reactions are grouped by the subsystem or pathway that their identifiers have in BiGG, VMH, KEGG or MetaCyc, so a group may be only a fragment of its pathway.

1. L-Lactaldehyde:NADP+ 1-oxidoreductase (LALDO3), EC 1.2.1.49, 1.1.1.283
   H+ + Methylglyoxal + NADPH -> L-Lactaldehyde + NADP+  (cytosol)
   Genes: DHA2_9008-t26_1-p1
   Rhea 21750, 21751; KEGG R02260; MetaNetX MNXR101010

2. Hydroxyacylglutathione hydrolase (GLYOX), EC 3.1.2.6
   H2O + (R)-S-Lactoylglutathione -> Reduced glutathione + H+ + D-Lactate  (cytosol)
   Genes: DHA2_8913-t26_1-p1
   Rhea 25245, 25248; KEGG R01736; MetaNetX MNXR100353

3. Aldose reductase (methylglyoxal) (ALR2), EC 1.1.1.-
   H+ + Methylglyoxal + NADPH -> Acetol cytosol + NADP+  (cytosol)
   Genes: DHA2_7260-t26_1-p1
   Rhea 27989, 27986; KEGG R02528; MetaNetX MNXR95788

Genes: DHA2_9008-t26_1-p1, DHA2_8913-t26_1-p1, DHA2_7260-t26_1-p1